One subsystem of AGORA2 Escherichia coli E101, a genome-scale metabolic model of Escherichia coli E101, version 2.01: 6 reactions and 6 genes.

1. 4 hydroxybenzoate carboxy lyase phenol forming
   4-hydroxybenzoate + H+ <=> CO2 + Phenol  (cytosol)
   Genes: ESOG_RS22725

2. 4-Nitrophenyl phosphate phosphohydrolase, EC 3.1.3.1, 3.1.3.2, 3.1.3.41
   4-nitrophenyl phosphate(2-) + H2O => H+ + phosphate + 4-Hydroxynitrobenzene, p-Nitrophenol  (cytosol)
   Genes: WP_001362414.1 or ESOG_RS09815

3. ATP:anthranilate N-adenylyltransferase
   anthranilate + ATP <=> N-Adenylylanthranilate + Diphosphate  (cytosol)
   Genes: ESOG_RS13445

4. 4-aminobenzoate,NADPH:oxygen oxidoreductase (1-hydroxylating, decarboxylating)
   4-Aminobenzoate + 2 H+ + NADPH + O2 => 4-Aminophenol + CO2 + H2O + NADP+  (cytosol)
   Genes: ESOG_RS23560

5. 4-aminobenzoate,NADH:oxygen oxidoreductase (1-hydroxylating, decarboxylating)
   4-Aminobenzoate + 2 H+ + NADH + O2 => 4-Aminophenol + CO2 + H2O + NAD+  (cytosol)
   Genes: ESOG_RS23560

6. Acylamide aminohydrolase, EC 3.5.1.4
   Benzamide + H2O => benzoate + Ammonium  (cytosol)
   Genes: ESOG_RS10540

Genes: ESOG_RS22725, WP_001362414.1, ESOG_RS09815, ESOG_RS13445, ESOG_RS23560, ESOG_RS10540

Subsystem: Aminobenzoate degradation